putrescine degradation I in an organism or community that the file does not name
Subsystem of Oscillatoria-nigro-viridis (paromita98/RECONSTRUCTION-OF-GENOME-SCALE-METABOLIC-MODEL), a genome-scale metabolic model of an organism or community that the file does not name. It holds 5 reactions and 4 genes.

- 2 H+ + NADH + beta-Alanine ⇌ H2O + NAD + 3-Aminopropanal in the cytosol. 3-aminopropanal:NAD+ oxidoreductase (EC 1.2.1.3, 1.1.1.70), encoded by NC_019729_1_3263747_3262245 or NC_019729_1_6496397_6495135 or NC_019729_1_976207_977715.
- 2-Oxoglutarate + Putrescine → L-Glutamate + 4-Aminobutanal in the cytosol. putrescine:2-oxoglutarate aminotransferase (EC 2.6.1.82), encoded by NC_019729_1_7350132_7349020.
- H2O + NAD + 4-Aminobutanal → 2 H+ + NADH + GABA in the cytosol. 4-aminobutanal:NAD+ 1-oxidoreductase (EC 1.2.1.3, 1.1.1.70), encoded by NC_019729_1_3263747_3262245 or NC_019729_1_6496397_6495135 or NC_019729_1_976207_977715.
- 4-Aminobutanal ⇌ H2O + 1-Pyrroline in the cytosol. rxn05118 (EC 2.6.1.82), encoded by NC_019729_1_7350132_7349020.
- 2 H2O + NAD + 1-Pyrroline → 2 H+ + NADH + GABA in the cytosol. 1-pyrroline dehydrogenase (EC 1.2.1.19, 1.5.1.35), encoded by NC_019729_1_3263747_3262245.